Transport, solvent extrusion in an organism or community that the file does not name
Subsystem of SRR9274879.asm1 (Gibbons-Lab/2021_microbiome_course_data), a genome-scale metabolic model of an organism or community that the file does not name. It holds 3 reactions and 2 genes.
The model file names no subsystems; reactions are grouped by the subsystem or pathway that their identifiers have in BiGG, VMH, KEGG or MetaCyc, so a group may be only a fragment of its pathway.

1. Chloramphenicol extrusion via ABC system
   ATP [cytosol] + Chloramphenicol [cytosol] + H2O [cytosol] -> ADP [cytosol] + Chloramphenicol [extracellular space] + H+ [cytosol] + Phosphate [cytosol]
   Genes: k141_27_23

2. Formaldehyde extrusion  pp
   Formaldehyde [cytosol] + H+ [periplasm] -> Formaldehyde [periplasm] + H+ [cytosol]
   Genes: k141_83_83

3. Phenylethanol extrusiont via ABC system
   ATP [cytosol] + H2O [cytosol] + Phenylethyl alcohol [cytosol] -> ADP [cytosol] + H+ [cytosol] + Phenylethyl alcohol [extracellular space] + Phosphate [cytosol]
   Genes: k141_27_23

Genes: k141_27_23, k141_83_83